A KEGG organism pathway
Organism: Sulfurospirillum deleyianum (Prokaryotes > Bacteria > Campylobacterota > Sulfurospirillum) (part 4 of 5)
Derived from the reference map by orthology, which does not show that the pathway is active here.

Further reactions
  2-Oxoglutarate <=> L-Glutamate. L-Glutamate + NADP+ + H2O <=> 2-Oxoglutarate + Ammonia + NADPH + H+ (R00248, EC 1.4.1.13, 1.4.1.4). Catalysed by glutamate dehydrogenase (NADP+): Sdel_2189; glutamate synthase (NADPH) large chain: Sdel_0529; glutamate synthase (NADPH) small chain: Sdel_0530, Sdel_1200, Sdel_1292, Sdel_1474.
  D-Erythrose 4-phosphate + Glycerone phosphate <=> Sedoheptulose 1,7-bisphosphate. Sedoheptulose 1,7-bisphosphate <=> Glycerone phosphate + D-Erythrose 4-phosphate (R01829, EC 4.1.2.13). Catalysed by fructose-bisphosphate aldolase, class II: Sdel_1339.
  5'-Methylthioadenosine <=> 5-Methylthio-D-ribose. 5'-Methylthioadenosine + H2O <=> Adenine + 5-Methylthio-D-ribose (R01401, EC 3.2.2.9). Catalysed by adenosylhomocysteine/aminodeoxyfutalosine nucleosidase: Sdel_0526.
  5'-Methylthioadenosine <=> S-Methyl-5-thio-D-ribose 1-phosphate. 5'-Methylthioadenosine + Orthophosphate <=> Adenine + S-Methyl-5-thio-D-ribose 1-phosphate (R01402, EC 2.4.2.28). Catalysed by purine-nucleoside/S-methyl-5'-thioadenosine phosphorylase / adenosine deaminase: Sdel_1824.
  trans-Anhydromevalonate 5-phosphate <=> Isopentenyl phosphate. trans-Anhydromevalonate 5-phosphate <=> Isopentenyl phosphate + CO2 (R12895, EC 4.1.1.126). Catalysed by flavin prenyltransferase: Sdel_1285.
  L-2-Aminoadipate <=> 2-Oxoadipate. L-2-Aminoadipate + 2-Oxoglutarate <=> 2-Oxoadipate + L-Glutamate (R01939, EC 2.6.1.39). Catalysed by 2-aminoadipate transaminase: Sdel_1642.
  D-Glycerate <=> 2-Phospho-D-glycerate. D-Glycerate + ATP <=> 2-Phospho-D-glycerate + ADP (R08572, EC 2.7.1.165). Catalysed by glycerate 2-kinase: Sdel_2253.
  N6-(L-1,3-Dicarboxypropyl)-L-lysine <=> L-Lysine. N6-(L-1,3-Dicarboxypropyl)-L-lysine + NAD+ + H2O <=> L-Lysine + 2-Oxoglutarate + NADH + H+ (R00715, EC 1.5.1.7). Catalysed by saccharopine dehydrogenase (NAD+, L-lysine forming): Sdel_2142.
  alpha-D-Glucose 6-phosphate <=> beta-D-Glucose 6-phosphate (R02739, EC 5.3.1.9). Catalysed by glucose-6-phosphate isomerase: Sdel_1108.
  2-Phosphoglycolate <=> Glycolate. 2-Phosphoglycolate + H2O <=> Glycolate + Orthophosphate (R01334, EC 3.1.3.18). Catalysed by phosphoglycolate phosphatase: Sdel_1092, Sdel_1899, Sdel_1932.
  Glycolate + Oxygen <=> Glyoxylate + Hydrogen peroxide (R00475, EC 1.1.3.15). Catalysed by glycolate dehydrogenase FAD-linked subunit: Sdel_1592; glycolate dehydrogenase iron-sulfur subunit: Sdel_0385.
  Glyoxylate + L-Glutamate <=> 2-Oxoglutarate + Glycine. Glycine + 2-Oxoglutarate <=> Glyoxylate + L-Glutamate (R00372, EC 2.6.1.-). Catalysed by 2-aminoadipate transaminase: Sdel_1642.
  Glyoxylate <=> Glycine. L-Alanine + Glyoxylate <=> Pyruvate + Glycine (R00369, EC 2.6.1.-). Catalysed by 2-aminoadipate transaminase: Sdel_1642.
  Uridine <=> alpha-D-Ribose 1-phosphate. Uridine + Orthophosphate <=> Uracil + alpha-D-Ribose 1-phosphate (R01876, EC 2.4.2.2). Catalysed by purine/pyrimidine-nucleoside phosphorylase: Sdel_1508.
  Demethylmenaquinol <=> Menaquinol. Demethylmenaquinol + S-Adenosyl-L-methionine <=> Menaquinol + S-Adenosyl-L-homocysteine (R09736, EC 2.1.1.163). Catalysed by demethylmenaquinone methyltransferase / 2-methoxy-6-polyprenyl-1,4-benzoquinol methylase: Sdel_0280.
  4-Hydroxybenzoate + all-trans-Polyprenyl diphosphate <=> 4-Hydroxy-3-polyprenylbenzoate. all-trans-Polyprenyl diphosphate + 4-Hydroxybenzoate <=> 4-Hydroxy-3-polyprenylbenzoate + Diphosphate (R05000, EC 2.5.1.39). Catalysed by 4-hydroxybenzoate polyprenyltransferase: Sdel_0154.
  4-Hydroxy-3-polyprenylbenzoate <=> 2-Polyprenylphenol. 2-Polyprenylphenol + CO2 <=> 4-Hydroxy-3-polyprenylbenzoate (R04985, EC 4.1.1.98). Catalysed by 4-hydroxy-3-polyprenylbenzoate decarboxylase: Sdel_1321; flavin prenyltransferase: Sdel_1285.
  2-Methoxy-6-all-trans-polyprenyl-1,4-benzoquinol <=> 5-Methoxy-2-methyl-3-(all-trans-polyprenyl)benzene-1,4-diol. S-Adenosyl-L-methionine + 2-Methoxy-6-all-trans-polyprenyl-1,4-benzoquinol <=> S-Adenosyl-L-homocysteine + 5-Methoxy-2-methyl-3-(all-trans-polyprenyl)benzene-1,4-diol (R09737, EC 2.1.1.201). Catalysed by demethylmenaquinone methyltransferase / 2-methoxy-6-polyprenyl-1,4-benzoquinol methylase: Sdel_0280.
  Coproporphyrin III <=> Fe-coproporphyrin III. Fe-coproporphyrin III + 2 H+ <=> Coproporphyrin III + Fe2+ (R11329, EC 4.99.1.9). Catalysed by protoporphyrin/coproporphyrin ferrochelatase: Sdel_1670.
  (Z)-But-2-ene-1,2,3-tricarboxylate <=> (2S,3R)-3-Hydroxybutane-1,2,3-tricarboxylate. (2S,3R)-3-Hydroxybutane-1,2,3-tricarboxylate <=> (Z)-But-2-ene-1,2,3-tricarboxylate + H2O (R04425, EC 4.2.1.99). Catalysed by aconitate hydratase 2 / 2-methylisocitrate dehydratase: Sdel_0970.
  L-Leucine <=> 4-Methyl-2-oxopentanoate. L-Leucine + 2-Oxoglutarate <=> 4-Methyl-2-oxopentanoate + L-Glutamate (R01090, EC 2.6.1.42). Catalysed by branched-chain amino acid aminotransferase: Sdel_0180.
  Oxaloacetate <=> L-Aspartate. L-Aspartate + 2-Oxoglutarate <=> Oxaloacetate + L-Glutamate (R00355, EC 2.6.1.1). Catalysed by aspartate aminotransferase: Sdel_1291.
  CO2 <=> Formylmethanofuran. Formylmethanofuran + 2 Oxidized ferredoxin + H2O <=> Methanofuran + 2 Reduced ferredoxin + CO2 + 2 H+ (R03015, EC 1.2.7.12). Catalysed by formylmethanofuran dehydrogenase subunit E: Sdel_0813.
  Anthraniloyl-CoA <=> 2-Methylquinolin-4-ol. Anthraniloyl-CoA + 2 Malonyl-CoA <=> 2-Methylquinolin-4-ol + 3 CO2 + 3 CoA (R12049, EC 2.3.1.-). Catalysed by acyl carrier protein: Sdel_1836, Sdel_2109, Sdel_2124.
  Indoleglycerol phosphate <=> Indole. Indoleglycerol phosphate <=> Indole + D-Glyceraldehyde 3-phosphate (R02340, EC 4.2.1.20). Catalysed by tryptophan synthase alpha chain: Sdel_0403; tryptophan synthase beta chain: Sdel_0839, Sdel_1687.
  Acetate <=> Acetyl-CoA. ATP + Acetate + CoA <=> AMP + Diphosphate + Acetyl-CoA (R00235, EC 6.2.1.1). Catalysed by acetyl-CoA synthetase: Sdel_1576.
  CO2 <=> Formate. CO2 + Hydrogen <=> Formate (R12754, EC 1.17.98.5). Catalysed by formate dehydrogenase (hydrogenase) / hydrogen-dependent carbon dioxide reductase: Sdel_2075.
  O-Phospho-4-hydroxy-L-threonine <=> 2-Amino-3-oxo-4-phosphonooxybutyrate. O-Phospho-4-hydroxy-L-threonine + NAD+ <=> 2-Amino-3-oxo-4-phosphonooxybutyrate + NADH + H+ (R05681, EC 1.1.1.262). Catalysed by 4-hydroxythreonine-4-phosphate dehydrogenase: Sdel_1303.
  2-Amino-3-oxo-4-phosphonooxybutyrate <=> 3-Amino-2-oxopropyl phosphate. 2-Amino-3-oxo-4-phosphonooxybutyrate <=> 3-Amino-2-oxopropyl phosphate + CO2 (R07406, EC 1.1.1.262). Catalysed by 4-hydroxythreonine-4-phosphate dehydrogenase: Sdel_1303.
  3-Amino-2-oxopropyl phosphate <=> Pyridoxine phosphate. 3-Amino-2-oxopropyl phosphate + 1-Deoxy-D-xylulose 5-phosphate <=> Pyridoxine phosphate + Orthophosphate + 2 H2O (R05838, EC 2.6.99.2). Catalysed by pyridoxine 5-phosphate synthase: Sdel_1302.
  UDP-N-acetyl-alpha-D-glucosamine <=> UDP-2-acetamido-4-dehydro-2,6-dideoxyglucose. UDP-N-acetyl-alpha-D-glucosamine <=> UDP-2-acetamido-4-dehydro-2,6-dideoxyglucose + H2O (R10266, EC 4.2.1.135). Catalysed by UDP-N-acetylglucosamine 4,6-dehydratase: Sdel_1769.
  3-Ureidopropionate <=> beta-Alanine. 3-Ureidopropionate + H2O <=> beta-Alanine + CO2 + Ammonia (R00905, EC 3.5.1.6). Catalysed by beta-ureidopropionase / N-carbamoyl-L-amino-acid hydrolase: Sdel_0746.
  (R)-3-Ureidoisobutyrate <=> (R)-3-Amino-2-methylpropanoate. (R)-3-Ureidoisobutyrate + H2O <=> (R)-3-Amino-2-methylpropanoate + CO2 + Ammonia (R04666, EC 3.5.1.6). Catalysed by beta-ureidopropionase / N-carbamoyl-L-amino-acid hydrolase: Sdel_0746.
  L-Histidine <=> Urocanate. L-Histidine <=> Urocanate + Ammonia (R01168, EC 4.3.1.3). Catalysed by histidine ammonia-lyase: Sdel_2100.
  L-Threonine <=> 2-Oxobutanoate. L-Threonine <=> 2-Oxobutanoate + Ammonia (R00996, EC 4.3.1.19). Catalysed by threonine dehydratase: Sdel_1014.
  S-Adenosyl-L-homocysteine <=> S-Ribosyl-L-homocysteine. S-Adenosyl-L-homocysteine + H2O <=> S-Ribosyl-L-homocysteine + Adenine (R00194, EC 3.2.2.9). Catalysed by adenosylhomocysteine/aminodeoxyfutalosine nucleosidase: Sdel_0526.
  S-Ribosyl-L-homocysteine <=> L-Homocysteine. S-Ribosyl-L-homocysteine <=> (S)-4,5-Dihydroxypentane-2,3-dione + L-Homocysteine (R01291, EC 4.4.1.21). Catalysed by S-ribosylhomocysteine lyase: Sdel_1890.
  7,8-Dihydroneopterin 3'-triphosphate <=> 6-Pyruvoyltetrahydropterin. 7,8-Dihydroneopterin 3'-triphosphate <=> 6-Pyruvoyltetrahydropterin + Triphosphate (R04286, EC 4.2.3.12). Catalysed by 6-pyruvoyltetrahydropterin/6-carboxytetrahydropterin synthase: Sdel_1879.
  6-Amino-6-deoxyfutalosine <=> Futalosine. 6-Amino-6-deoxyfutalosine + H2O <=> Futalosine + Ammonia (R10695, EC 3.5.4.40). Catalysed by aminodeoxyfutalosine deaminase: Sdel_0289.
  Ammonia <=> L-Glutamine. ATP + L-Glutamate + Ammonia <=> ADP + Orthophosphate + L-Glutamine (R00253, EC 6.3.1.2). Catalysed by glutamine synthetase: Sdel_1661.
  (2R)-3-Sulfolactate <=> 3-Sulfopyruvate. (2R)-3-Sulfolactate + NAD+ <=> 3-Sulfopyruvate + NADH + H+ (R07136, EC 1.1.1.37). Catalysed by malate dehydrogenase: Sdel_1088.
  D-Glyceraldehyde <=> D-Glycerate. D-Glyceraldehyde + H2O + Oxidized ferredoxin <=> D-Glycerate + H+ + Reduced ferredoxin (R08571, EC 1.2.7.5). Catalysed by aldehyde:ferredoxin oxidoreductase: Sdel_1699.
  Reduced FMN <=> FMN. Reduced FMN + NAD+ <=> FMN + NADH + H+ (R05705, EC 1.5.1.39). Catalysed by FMN reductase [NAD(P)H]: Sdel_1072.
  1-Dephospho-KDO2-lipid A <=> 1-PEtN-KDO2-lipid A. Phosphatidylethanolamine + 1-Dephospho-KDO2-lipid A <=> Diacylglycerol + 1-PEtN-KDO2-lipid A (R12202, EC 2.7.8.43). Catalysed by lipid A ethanolaminephosphotransferase: Sdel_2037.
  4'-Dephosphorylated 1-PEtN-KDO-lipid A <=> H. pylori KDO-lipid A. 4'-Dephosphorylated 1-PEtN-KDO-lipid A + H2O <=> H. pylori KDO-lipid A + (R)-3-(Tetradecanoyloxy)hexadecanoic acid (R12204, EC 3.1.1.-). Catalysed by lipid A 3-O-deacylase: Sdel_1743.
  L-Serine <=> Pyruvate. L-Serine <=> Pyruvate + Ammonia (R00220, EC 4.3.1.19). Catalysed by threonine dehydratase: Sdel_1014.
  8-Amino-7-(carboxyamino)nonanoate <=> Dethiobiotin. 8-Amino-7-(carboxyamino)nonanoate + ATP <=> Dethiobiotin + ADP + Orthophosphate (R12934, EC 6.3.3.3). Catalysed by dethiobiotin synthetase: Sdel_1640.
  CDP-4-dehydro-6-deoxy-D-glucose <=> CDP-4-dehydro-3,6-dideoxy-D-glucose. CDP-4-dehydro-3,6-dideoxy-D-glucose + NAD+ + H2O <=> CDP-4-dehydro-6-deoxy-D-glucose + NADH + H+ (R03391, EC 1.17.1.1). Catalysed by CDP-4-dehydro-6-deoxyglucose reductase, E1: Sdel_1788.
  CDP-4-dehydro-6-deoxy-D-glucose <=> CDP-4-dehydro-3,6-dideoxy-D-glucose. CDP-4-dehydro-3,6-dideoxy-D-glucose + NADP+ + H2O <=> CDP-4-dehydro-6-deoxy-D-glucose + NADPH + H+ (R03392, EC 1.17.1.1). Catalysed by CDP-4-dehydro-6-deoxyglucose reductase, E1: Sdel_1788.
  UDP-2-acetamido-3-amino-2,3-dideoxy-alpha-D-glucuronate <=> UDP-2,3-diacetamido-2,3-dideoxy-alpha-D-glucuronate. Acetyl-CoA + UDP-2-acetamido-3-amino-2,3-dideoxy-alpha-D-glucuronate <=> CoA + UDP-2,3-diacetamido-2,3-dideoxy-alpha-D-glucuronate (R10100, EC 2.3.1.201). Catalysed by UDP-2-acetamido-3-amino-2,3-dideoxy-glucuronate N-acetyltransferase: Sdel_1783.
  1D-myo-Inositol 3-phosphate <=> myo-Inositol. 1D-myo-Inositol 3-phosphate + H2O <=> myo-Inositol + Orthophosphate (R01187, EC 3.1.3.25). Catalysed by myo-inositol-1(or 4)-monophosphatase: Sdel_0531.
  L-Arginine <=> Agmatine. L-Arginine <=> Agmatine + CO2 (R00566, EC 4.1.1.19). Catalysed by arginine decarboxylase: Sdel_1289.
  (S)-Malate <=> Pyruvate + CO2. (S)-Malate + NADP+ <=> Pyruvate + CO2 + NADPH + H+ (R00216, EC 1.1.1.40). Catalysed by malate dehydrogenase (oxaloacetate-decarboxylating)(NADP+): Sdel_2195.
  Sulfate <=> Adenylyl sulfate. ATP + Sulfate <=> Diphosphate + Adenylyl sulfate (R00529, EC 2.7.7.4). Catalysed by sulfate adenylyltransferase: Sdel_1709.
  UDP-alpha-D-galactose <=> UDP-glucose. UDP-glucose <=> UDP-alpha-D-galactose (R00291, EC 5.1.3.2). Catalysed by UDP-glucose 4-epimerase: Sdel_1793.
  1-Acyl-sn-glycerol 3-phosphate <=> Phosphatidate. Phosphatidate + CoA <=> 1-Acyl-sn-glycerol 3-phosphate + Acyl-CoA (R02241, EC 2.3.1.51). Catalysed by 1-acyl-sn-glycerol-3-phosphate acyltransferase: Sdel_1406.
  (S)-1-Pyrroline-5-carboxylate <=> L-Proline. L-Proline + NAD+ <=> (S)-1-Pyrroline-5-carboxylate + NADH + H+ (R01248, EC 1.5.1.2). Catalysed by pyrroline-5-carboxylate reductase: Sdel_1723.
  dTDP-4-oxo-6-deoxy-D-glucose <=> dTDP-4-amino-4,6-dideoxy-D-galactose. dTDP-4-amino-4,6-dideoxy-D-galactose + 2-Oxoglutarate <=> dTDP-4-oxo-6-deoxy-D-glucose + L-Glutamate (R04438, EC 2.6.1.59). Catalysed by dTDP-4-amino-4,6-dideoxygalactose transaminase: Sdel_0303.
  Prephenate <=> Phenylpyruvate. Prephenate <=> Phenylpyruvate + H2O + CO2 (R01373, EC 4.2.1.51). Catalysed by chorismate mutase / prephenate dehydratase: Sdel_0216.
  Phenylpyruvate <=> L-Phenylalanine. L-Phenylalanine + 2-Oxoglutarate <=> Phenylpyruvate + L-Glutamate (R00694, EC 2.6.1.1, 2.6.1.9). Catalysed by aspartate aminotransferase: Sdel_1291; histidinol-phosphate aminotransferase: Sdel_0217.
  L-Arogenate <=> L-Phenylalanine. L-Arogenate <=> L-Phenylalanine + H2O + CO2 (R00691, EC 4.2.1.51). Catalysed by chorismate mutase / prephenate dehydratase: Sdel_0216.
  D-Glucose 1-phosphate <=> D-Glucose 6-phosphate (R08639, EC 5.4.2.2). Catalysed by phosphomannomutase / phosphoglucomutase: Sdel_1799.
  Thiosulfate <=> Tetrathionate. 2 Thiosulfate + 2 Ferricytochrome c <=> Tetrathionate + 2 Ferrocytochrome c (R00029, EC 1.8.2.2). Catalysed by thiosulfate dehydrogenase: Sdel_0259.
  GDP-4-dehydro-6-deoxy-D-mannose <=> GDP-L-fucose. GDP-L-fucose + NADP+ <=> GDP-4-dehydro-6-deoxy-D-mannose + NADPH + H+ (R05692, EC 1.1.1.271). Catalysed by GDP-L-fucose synthase: Sdel_1789.
  Hexadecanoic acid <=> Palmitoyl-CoA. ATP + Hexadecanoic acid + CoA <=> AMP + Palmitoyl-CoA + Diphosphate (R01280, EC 6.2.1.3). Catalysed by long-chain-fatty-acid---CoA ligase: Sdel_0136, Sdel_1457.
  Ubiquinone + NADH + H+ => Ubiquinol + NAD+. Ubiquinone + NADH + H+ + 4 H+ <=> Ubiquinol + NAD+ + 4 H+ (R11945, EC 7.1.1.2). Catalysed by NADH-quinone oxidoreductase subunit A: Sdel_0138; NADH-quinone oxidoreductase subunit B: Sdel_0139; NADH-quinone oxidoreductase subunit C: Sdel_0140; NADH-quinone oxidoreductase subunit D: Sdel_0141; NADH-quinone oxidoreductase subunit E: Sdel_0142; NADH-quinone oxidoreductase subunit G: Sdel_0144; NADH-quinone oxidoreductase subunit H: Sdel_0145; NADH-quinone oxidoreductase subunit I: Sdel_0146; NADH-quinone oxidoreductase subunit J: Sdel_0147; NADH-quinone oxidoreductase subunit K: Sdel_0148; NADH-quinone oxidoreductase subunit L: Sdel_0149; NADH-quinone oxidoreductase subunit M: Sdel_0150; NADH-quinone oxidoreductase subunit N: Sdel_0151.
  D-Ribose 5-phosphate <=> 5-Phospho-alpha-D-ribose 1-diphosphate. ATP + D-Ribose 5-phosphate <=> AMP + 5-Phospho-alpha-D-ribose 1-diphosphate (R01049, EC 2.7.6.1). Catalysed by ribose-phosphate pyrophosphokinase: Sdel_0307.
  Malonyl-[acyl-carrier protein] + Hexadecanoyl-[acp] <=> 3-Oxostearoyl-[acp]. Hexadecanoyl-[acp] + Malonyl-[acyl-carrier protein] <=> 3-Oxostearoyl-[acp] + Acyl-carrier protein + CO2 (R07762, EC 2.3.1.179, 2.3.1.41). Catalysed by 3-oxoacyl-[acyl-carrier-protein] synthase I: Sdel_2110, Sdel_2123; 3-oxoacyl-[acyl-carrier-protein] synthase II: Sdel_1835.
  3-Oxostearoyl-[acp] <=> (3R)-3-Hydroxyoctadecanoyl-[acyl-carrier protein]. 3-Oxostearoyl-[acp] + NADPH + H+ <=> (3R)-3-Hydroxyoctadecanoyl-[acyl-carrier protein] + NADP+ (R07763, EC 1.1.1.100). Catalysed by 3-oxoacyl-[acyl-carrier protein] reductase: Sdel_1837, Sdel_2101.
  (3R)-3-Hydroxyoctadecanoyl-[acyl-carrier protein] <=> (2E)-Octadecenoyl-[acp]. (3R)-3-Hydroxyoctadecanoyl-[acyl-carrier protein] <=> (2E)-Octadecenoyl-[acp] + H2O (R07764, EC 2.3.1.-, 4.2.1.-). Catalysed by 3-hydroxyacyl-[acyl-carrier-protein] dehydratase: Sdel_0184, Sdel_2097.
  (2E)-Octadecenoyl-[acp] <=> Octadecanoyl-[acyl-carrier protein]. (2E)-Octadecenoyl-[acp] + NADH + H+ <=> Octadecanoyl-[acyl-carrier protein] + NAD+ (R07765, EC 1.3.1.9). Catalysed by enoyl-[acyl-carrier protein] reductase I: Sdel_0424.
  CoA <=> Acyl-carrier protein. CoA + Apo-[acyl-carrier protein] <=> Adenosine 3',5'-bisphosphate + Acyl-carrier protein (R01625, EC 2.7.8.7). Catalysed by holo-[acyl-carrier protein] synthase: Sdel_0878.
  Propanoyl-CoA <=> Propanoyl phosphate. Propanoyl-CoA + Orthophosphate <=> Propanoyl phosphate + CoA (R00921, EC 2.3.1.8). Catalysed by phosphate acetyltransferase: Sdel_1045.
  Fumarate <=> L-Aspartate. L-Aspartate <=> Fumarate + Ammonia (R00490, EC 4.3.1.1). Catalysed by aspartate ammonia-lyase: Sdel_2008, Sdel_2009.
  L-Glutamate <=> L-Glutamine. L-Glutamine + H2O <=> L-Glutamate + Ammonia (R00256, EC 3.5.1.2, 6.3.5.5). Catalysed by carbamoyl-phosphate synthase large subunit: Sdel_0189; carbamoyl-phosphate synthase small subunit: Sdel_1923; phosphoribosylformylglycinamidine synthase subunit PurQ / glutaminase: Sdel_1404.
  2-Oxoglutaramate <=> 2-Oxoglutarate. 2-Oxoglutaramate + H2O <=> 2-Oxoglutarate + Ammonia (R00269, EC 3.5.1.3). Catalysed by omega-amidase: Sdel_0048.
  2-Oxoglutarate <=> L-Glutamate. 2 L-Glutamate + NADP+ <=> L-Glutamine + 2-Oxoglutarate + NADPH + H+ (R00114, EC 1.4.1.13). Catalysed by glutamate synthase (NADPH) large chain: Sdel_0529; glutamate synthase (NADPH) small chain: Sdel_0530, Sdel_1200, Sdel_1292, Sdel_1474.
  (4R)-4-Hydroxy-2-oxoglutarate <=> L-erythro-4-Hydroxyglutamate. L-erythro-4-Hydroxyglutamate + 2-Oxoglutarate <=> (4R)-4-Hydroxy-2-oxoglutarate + L-Glutamate (R05052, EC 2.6.1.1). Catalysed by aspartate aminotransferase: Sdel_1291.
  (4R)-4-Hydroxy-2-oxoglutarate <=> L-erythro-4-Hydroxyglutamate. D-Aspartate + (4R)-4-Hydroxy-2-oxoglutarate <=> Oxaloacetate + L-erythro-4-Hydroxyglutamate (R05053, EC 2.6.1.21). Catalysed by D-alanine transaminase: Sdel_1210.
  Glyoxylate <=> Glycolate. Glycolate + Acceptor <=> Glyoxylate + Reduced acceptor (R00476, EC 1.1.99.14). Catalysed by glycolate dehydrogenase FAD-linked subunit: Sdel_1592; glycolate dehydrogenase iron-sulfur subunit: Sdel_0385.
  Pyridoxine <=> Pyridoxine phosphate. ATP + Pyridoxine <=> ADP + Pyridoxine phosphate (R01909, EC 2.7.1.35). Catalysed by pyridoxine kinase: Sdel_0114.
  Ammonia <=> Hydroxylamine. Ammonia + NAD+ + H2O <=> Hydroxylamine + NADH + H+ (R00143, EC 1.7.99.1). Catalysed by hydroxylamine reductase: Sdel_0468.
  L-Aspartate <=> D-Aspartate (R00491, EC 5.1.1.13). Catalysed by aspartate racemase: Sdel_0053.
  Acetate <=> Acetyl adenylate. ATP + Acetate <=> Diphosphate + Acetyl adenylate (R00316, EC 6.2.1.1). Catalysed by acetyl-CoA synthetase: Sdel_1576.
  Acetyl adenylate <=> Acetyl-CoA. Acetyl adenylate + CoA <=> AMP + Acetyl-CoA (R00236, EC 6.2.1.1). Catalysed by acetyl-CoA synthetase: Sdel_1576.
  Acetaldehyde <=> Acetate. Acetaldehyde + NADP+ + H2O <=> Acetate + NADPH + H+ (R00711, EC 1.2.1.-). Catalysed by aldehyde dehydrogenase: Sdel_0312.
  alpha-D-Ribose 1,2-cyclic phosphate 5-phosphate <=> D-Ribose 1,5-bisphosphate. alpha-D-Ribose 1,2-cyclic phosphate 5-phosphate + H2O <=> D-Ribose 1,5-bisphosphate (R10205, EC 3.1.4.55). Catalysed by phosphoribosyl 1,2-cyclic phosphate phosphodiesterase: Sdel_1173.
  (S)-Lactate <=> (R)-Lactate (R01450, EC 5.1.2.1). Catalysed by lactate racemase: Sdel_1277.
  Acetyl phosphate <=> Acetate. Acetyl phosphate + H2O <=> Acetate + Orthophosphate (R00317, EC 3.6.1.7). Catalysed by acylphosphatase: Sdel_1047.
  Pyruvate <=> (S)-Lactate. (S)-Lactate + NAD+ <=> Pyruvate + NADH + H+ (R00703, EC 1.1.1.27). Catalysed by L-lactate dehydrogenase: Sdel_0325.
  Pyruvate <=> L-Cysteine. L-Cysteine + H2O <=> Hydrogen sulfide + Pyruvate + Ammonia (R00782, EC 4.4.1.13). Catalysed by cysteine-S-conjugate beta-lyase: Sdel_1447.
  L-Cystine <=> Thiocysteine. L-Cystine + H2O <=> Pyruvate + Ammonia + Thiocysteine (R02408, EC 4.4.1.13). Catalysed by cysteine-S-conjugate beta-lyase: Sdel_1447.
  L-Cysteate <=> 3-Sulfopyruvate. L-Cysteate + 2-Oxoglutarate <=> 3-Sulfopyruvate + L-Glutamate (R02433, EC 2.6.1.1). Catalysed by aspartate aminotransferase: Sdel_1291.
  Pyruvate <=> D-Alanine. D-Alanine + 2-Oxoglutarate <=> Pyruvate + D-Glutamate (R01148, EC 2.6.1.21). Catalysed by D-alanine transaminase: Sdel_1210.
  D-Alanine <=> D-Alanyl-D-alanine. ATP + 2 D-Alanine <=> ADP + Orthophosphate + D-Alanyl-D-alanine (R01150, EC 6.3.2.4). Catalysed by D-alanine-D-alanine ligase: Sdel_1050.
  Pyruvate <=> D-Alanine. D-Amino acid + Pyruvate <=> 2-Oxo acid + D-Alanine (R01344, EC 2.6.1.21). Catalysed by D-alanine transaminase: Sdel_1210.
  3-Sulfinylpyruvate <=> 3-Sulfino-L-alanine. 3-Sulfino-L-alanine + 2-Oxoglutarate <=> 3-Sulfinylpyruvate + L-Glutamate (R02619, EC 2.6.1.1). Catalysed by aspartate aminotransferase: Sdel_1291.
  L-Cysteine + [Enzyme]-cysteine <=> [Enzyme]-S-sulfanylcysteine. [Enzyme]-cysteine + L-Cysteine <=> [Enzyme]-S-sulfanylcysteine + L-Alanine (R07460, EC 2.8.1.7). Catalysed by cysteine desulfurase: Sdel_2154.
  Mercaptopyruvate <=> L-Cysteine. L-Cysteine + 2-Oxoglutarate <=> Mercaptopyruvate + Glutamate (R00896, EC 2.6.1.1). Catalysed by aspartate aminotransferase: Sdel_1291.
  Phosphoenolpyruvate <=> Pyruvate. Nucleoside triphosphate + Pyruvate <=> NDP + Phosphoenolpyruvate (R02320, EC 2.7.1.40). Catalysed by pyruvate kinase: Sdel_0501.
  Oxaloacetate <=> L-Aspartate. L-Aspartate + H2O + Oxygen <=> Oxaloacetate + Ammonia + Hydrogen peroxide (R00357, EC 1.4.3.16). Catalysed by L-aspartate oxidase: Sdel_0593.
  Oxaloacetate <=> Pyruvate. Oxaloacetate + 2 Sodium cation <=> Pyruvate + CO2 + 2 Sodium cation (R12212, EC 7.2.4.2). Catalysed by oxaloacetate decarboxylase (Na+ extruding) subunit gamma: Sdel_0603; carboxybiotin decarboxylase: Sdel_0605.
  D-Glutamate <=> D-Glutamine. D-Glutamine + H2O <=> D-Glutamate + Ammonia (R01579, EC 3.5.1.2). Catalysed by phosphoribosylformylglycinamidine synthase subunit PurQ / glutaminase: Sdel_1404.
  (9Z,12Z,15Z)-Octadecatrienoic acid <=> Phosphatidylcholine. Phosphatidylcholine + H2O <=> 1-Acyl-sn-glycero-3-phosphocholine + (9Z,12Z,15Z)-Octadecatrienoic acid (R07859, EC 3.1.1.4). Catalysed by phospholipase A1/A2: Sdel_2263.
  (9Z,12Z,15Z)-Octadecatrienoic acid <=> Phosphatidylcholine. Phosphatidylcholine + H2O <=> 2-Acyl-sn-glycero-3-phosphocholine + (9Z,12Z,15Z)-Octadecatrienoic acid (R07860, EC 3.1.1.32). Catalysed by phospholipase A1/A2: Sdel_2263.
  D-Phenylalanine <=> Phenylpyruvate. D-Phenylalanine + 2-Oxoglutarate <=> Phenylpyruvate + D-Glutamate (R01582, EC 2.6.1.21). Catalysed by D-alanine transaminase: Sdel_1210.
  Itaconate <=> Itaconyl-CoA. ATP + Itaconate + CoA <=> ADP + Orthophosphate + Itaconyl-CoA (R02404, EC 6.2.1.5). Catalysed by succinyl-CoA synthetase alpha subunit: Sdel_1086; succinyl-CoA synthetase beta subunit: Sdel_1087.
  GTP <=> Guanosine 3'-diphosphate 5'-triphosphate. ATP + GTP <=> AMP + Guanosine 3'-diphosphate 5'-triphosphate (R00429, EC 2.7.6.5). Catalysed by GTP diphosphokinase / guanosine-3',5'-bis(diphosphate) 3'-diphosphatase: Sdel_0647.
  Guanosine 3'-diphosphate 5'-triphosphate <=> Guanosine 3',5'-bis(diphosphate). Guanosine 3'-diphosphate 5'-triphosphate + H2O <=> Guanosine 3',5'-bis(diphosphate) + Orthophosphate (R03409, EC 3.6.1.11, 3.6.1.40). Catalysed by exopolyphosphatase / guanosine-5'-triphosphate,3'-diphosphate pyrophosphatase: Sdel_0232, Sdel_1297.
  Guanosine 3',5'-bis(diphosphate) <=> GDP. Guanosine 3',5'-bis(diphosphate) + H2O <=> GDP + Diphosphate (R00336, EC 3.1.7.2). Catalysed by GTP diphosphokinase / guanosine-3',5'-bis(diphosphate) 3'-diphosphatase: Sdel_0647.
  GDP <=> GTP. GTP + Pyruvate <=> GDP + Phosphoenolpyruvate (R00430, EC 2.7.1.40). Catalysed by pyruvate kinase: Sdel_0501.
  3',5'-Cyclic GMP <=> GMP. 3',5'-Cyclic GMP + H2O <=> GMP (R01234, EC 3.1.4.17). Catalysed by 3',5'-cyclic-nucleotide phosphodiesterase: Sdel_1366.
  Guanine <=> GMP. GMP + Diphosphate <=> Guanine + 5-Phospho-alpha-D-ribose 1-diphosphate (R01229, EC 2.4.2.22). Catalysed by xanthine phosphoribosyltransferase: Sdel_1684.
  Xanthine <=> Xanthosine 5'-phosphate. Xanthosine 5'-phosphate + Diphosphate <=> Xanthine + 5-Phospho-alpha-D-ribose 1-diphosphate (R02142, EC 2.4.2.22). Catalysed by xanthine phosphoribosyltransferase: Sdel_1684.
  Xanthosine 5'-phosphate <=> Xanthosine. Xanthosine 5'-phosphate + H2O <=> Xanthosine + Orthophosphate (R02719, EC 3.1.3.5). Catalysed by 5'/3'-nucleotidase: Sdel_0199.
  Xanthosine <=> Xanthine. Xanthosine + Orthophosphate <=> Xanthine + alpha-D-Ribose 1-phosphate (R02297, EC 2.4.2.1). Catalysed by purine/pyrimidine-nucleoside phosphorylase: Sdel_1508.
  dGTP <=> dGMP. dGTP + H2O <=> dGMP + Diphosphate (R01855, EC 3.6.1.-). Catalysed by XTP/dITP diphosphohydrolase: Sdel_2143.
  dGTP <=> Deoxyguanosine. dGTP + H2O <=> Deoxyguanosine + Triphosphate (R01856, EC 3.1.5.1). Catalysed by dGTPase: Sdel_0958.
  Deoxyguanosine <=> dGMP. dGMP + H2O <=> Deoxyguanosine + Orthophosphate (R01968, EC 3.1.3.5). Catalysed by 5'/3'-nucleotidase: Sdel_0199.
  GTP <=> dGTP. GTP + Formate <=> dGTP + CO2 + H2O (R11633, EC 1.1.98.6). Catalysed by ribonucleoside-triphosphate reductase (formate): Sdel_0052.
  Tetrahydrofolate <=> 10-Formyltetrahydrofolate. 10-Formyltetrahydrofolate + H2O <=> Formate + Tetrahydrofolate (R00944, EC 3.5.1.10). Catalysed by formyltetrahydrofolate deformylase: Sdel_1512.
  Folinic acid <=> 5,10-Methenyltetrahydrofolate. ATP + Folinic acid + H+ <=> ADP + Orthophosphate + 5,10-Methenyltetrahydrofolate (R02301, EC 6.3.3.2). Catalysed by 5-formyltetrahydrofolate cyclo-ligase: Sdel_0883.
  Tetrahydrofolate <=> 10-Formyltetrahydrofolate. L-Methionyl-tRNA + 10-Formyltetrahydrofolate <=> Tetrahydrofolate + N-Formylmethionyl-tRNA (R03940, EC 2.1.2.9). Catalysed by methionyl-tRNA formyltransferase: Sdel_0506.
  Tetrahydrofolate <=> 5,10-Methenyltetrahydrofolate. 5'-Phosphoribosylglycinamide + 5,10-Methenyltetrahydrofolate + H2O <=> 5'-Phosphoribosyl-N-formylglycinamide + Tetrahydrofolate (R04326, EC 2.1.2.2). Catalysed by phosphoribosylglycinamide formyltransferase 1: Sdel_2163.
  L-Methionine <=> Methanethiol. O-Acetyl-L-homoserine + Methanethiol <=> L-Methionine + Acetate (R00651, EC 2.5.1.49). Catalysed by O-acetylhomoserine (thiol)-lyase: Sdel_1330.
  Hydrogen sulfide <=> Thiosulfate. Thiosulfate + Menaquinol <=> Sulfite + Hydrogen sulfide + Menaquinone (R10149, EC 1.8.5.5). Catalysed by thiosulfate reductase / polysulfide reductase chain A: Sdel_0265, Sdel_0269, Sdel_2276.
  Adenylyl sulfate <=> P1,P4-Bis(5'-adenosyl)tetraphosphate. Adenylyl sulfate + ATP <=> Sulfate + P1,P4-Bis(5'-adenosyl)tetraphosphate (R01618, EC 2.7.7.53). Catalysed by ATP adenylyltransferase: Sdel_1305.
  Adenosine <=> Adenine. Adenosine + Orthophosphate <=> Adenine + alpha-D-Ribose 1-phosphate (R01561, EC 2.4.2.1). Catalysed by purine-nucleoside/S-methyl-5'-thioadenosine phosphorylase / adenosine deaminase: Sdel_1824; purine/pyrimidine-nucleoside phosphorylase: Sdel_1508.
  AMP <=> Adenine. AMP + Diphosphate <=> Adenine + 5-Phospho-alpha-D-ribose 1-diphosphate (R00190, EC 2.4.2.7). Catalysed by adenine phosphoribosyltransferase: Sdel_0840.
  P1,P4-Bis(5'-adenosyl)tetraphosphate <=> ADP. ADP + ATP <=> Orthophosphate + P1,P4-Bis(5'-adenosyl)tetraphosphate (R00126, EC 2.7.7.53). Catalysed by ATP adenylyltransferase: Sdel_1305.
  3',5'-Cyclic AMP <=> AMP. 3',5'-Cyclic AMP + H2O <=> AMP (R00191, EC 3.1.4.17). Catalysed by 3',5'-cyclic-nucleotide phosphodiesterase: Sdel_1366.
  dATP <=> dADP. dATP + Pyruvate <=> dADP + Phosphoenolpyruvate (R01138, EC 2.7.1.40). Catalysed by pyruvate kinase: Sdel_0501.
  dADP <=> dAMP. ATP + dAMP <=> ADP + dADP (R01547, EC 2.7.4.3). Catalysed by adenylate kinase: Sdel_0652.
  dAMP <=> Deoxyadenosine. dAMP + H2O <=> Deoxyadenosine + Orthophosphate (R02088, EC 3.1.3.5). Catalysed by 5'/3'-nucleotidase: Sdel_0199.
  ATP <=> dATP. ATP + Formate <=> dATP + CO2 + H2O (R11634, EC 1.1.98.6). Catalysed by ribonucleoside-triphosphate reductase (formate): Sdel_0052.
  1-(5'-Phosphoribosyl)-5-amino-4-imidazolecarboxamide <=> 5-Amino-4-imidazolecarboxyamide. 1-(5'-Phosphoribosyl)-5-amino-4-imidazolecarboxamide + Diphosphate <=> 5-Amino-4-imidazolecarboxyamide + 5-Phospho-alpha-D-ribose 1-diphosphate (R04378, EC 2.4.2.7). Catalysed by adenine phosphoribosyltransferase: Sdel_0840.
  Hypoxanthine <=> Adenine. Adenine + H2O <=> Hypoxanthine + Ammonia (R01244, EC 3.5.4.2). Catalysed by adenine deaminase: Sdel_0282.
  Dimethylallyl diphosphate <=> tRNA containing 6-isopentenyladenosine. Dimethylallyl diphosphate + tRNA adenine <=> Diphosphate + tRNA containing 6-isopentenyladenosine (R01122, EC 2.5.1.75). Catalysed by tRNA dimethylallyltransferase: Sdel_0153.
  D-Fructose 1-phosphate <=> Glycerone phosphate. D-Fructose 1-phosphate <=> Glycerone phosphate + D-Glyceraldehyde (R02568, EC 4.1.2.13). Catalysed by fructose-bisphosphate aldolase, class II: Sdel_1339.
  CTP <=> CMP. CTP + H2O <=> CMP + Diphosphate (R00515, EC 3.6.1.-). Catalysed by nucleoside triphosphate pyrophosphatase: Sdel_1665.
  CMP <=> Cytidine. CMP + H2O <=> Cytidine + Orthophosphate (R00511, EC 3.1.3.5). Catalysed by 5'/3'-nucleotidase: Sdel_0199.
  Uracil <=> Cytosine. Cytosine + H2O <=> Uracil + Ammonia (R00974, EC 3.5.4.1). Catalysed by cytosine/creatinine deaminase: Sdel_1483.
  Cytidine <=> Cytosine. Cytidine + Orthophosphate <=> Cytosine + alpha-D-Ribose 1-phosphate (R02296, EC 2.4.2.2). Catalysed by purine/pyrimidine-nucleoside phosphorylase: Sdel_1508.
  dCTP <=> dUTP. dCTP + H2O <=> dUTP + Ammonia (R02325, EC 3.5.4.13). Catalysed by dCTP deaminase: Sdel_2200.
  dUDP <=> dUMP. ATP + dUMP <=> ADP + dUDP (R02098, EC 2.7.4.9). Catalysed by dTMP kinase: Sdel_1287.
  dUTP <=> UTP. UTP + Formate <=> dUTP + CO2 + H2O (R11635, EC 1.1.98.6). Catalysed by ribonucleoside-triphosphate reductase (formate): Sdel_0052.
  CTP <=> dCTP. CTP + Formate <=> dCTP + CO2 + H2O (R11636, EC 1.1.98.6). Catalysed by ribonucleoside-triphosphate reductase (formate): Sdel_0052.
  Glutaconyl-1-CoA <=> Crotonoyl-CoA. Glutaconyl-1-CoA <=> Crotonoyl-CoA + CO2 (R03028, EC 1.3.8.6, 7.2.4.5). Catalysed by carboxybiotin decarboxylase: Sdel_0605.
  D-Lysine <=> 6-Amino-2-oxohexanoate. D-Lysine + 2-Oxo acid <=> 6-Amino-2-oxohexanoate + D-Amino acid (R02851, EC 2.6.1.21). Catalysed by D-alanine transaminase: Sdel_1210.
  L-Serine <=> 5,10-Methylenetetrahydromethanopterin. L-Serine + 5,6,7,8-Tetrahydromethanopterin <=> 5,10-Methylenetetrahydromethanopterin + Glycine + H2O (R09099, EC 2.1.2.1). Catalysed by glycine hydroxymethyltransferase: Sdel_0575.

The pathway described above: Metabolic pathways - Sulfurospirillum deleyianum
KEGG pathway sdl01100
